2702.92 (emmamglass/Gardnerella_Pangenome): Glyoxylate and dicarboxylate metabolism
Organism: Gardnerella vaginalis
4 reactions and 4 genes.
The model file names no subsystems; reactions are grouped by the subsystem or pathway that their identifiers have in BiGG, VMH, KEGG or MetaCyc, so a group may be only a fragment of its pathway.
The model names genes by KEGG entries, such as hae:halTADL_3051. These are probably homologs, not this organism's own genes.

1. Formyltetrahydrofolate Hydrolase, EC 3.5.1.10
   H2O + 10-Formyltetrahydrofolate <=> Formate + H+ + Tetrahydrofolate  (cytosol)
   Genes: hae:halTADL_3051

2. glycine synthase, EC 1.4.4.2, 1.8.1.4, 2.1.2.10
   NAD + Glycine + Tetrahydrofolate <=> NADH + CO2 + NH3 + 5-10-Methylenetetrahydrofolate  (cytosol)

3. Phosphoglycolate Phosphatase, Glyoxysomal, EC 3.1.3.18
   2-Phosphoglycolate + H2O => Glycolate + Phosphate  (cytosol)
   Genes: cgy:CGLY_10085 or gvh:HMPREF9231_0751

4. 1,2-Ethanediol:Nad+ Oxidoreductase, EC 1.1.1.77
   1,2-Ethanediol + NAD <=> NADH + H+ + Glycolaldehyde  (cytosol)
   Genes: gvh:HMPREF9231_0868